One subsystem of AGORA2 Ruminococcaceae nov ERR1022311, a genome-scale metabolic model of Ruminococcaceae nov ERR1022311, version 2.01: 34 reactions and 19 genes.

1. adenine deaminase, EC 3.5.4.2
   Adenine + H2O + H+ → Hypoxanthine + Ammonium  (cytosol)
   Genes: ERR1022311.contigs.RAST.CDS.2036

2. Adenylate Kinase, EC 2.7.4.3
   AMP + ATP ⇌ 2 ADP  (cytosol)
   Genes: ERR1022311.contigs.RAST.CDS.1689

3. Adenylate Cyclase, EC 4.6.1.1
   ATP → 3,5-cyclic AMP(1-) + Diphosphate  (cytosol)
   Genes: ERR1022311.contigs.RAST.CDS.1641 or ERR1022311.contigs.RAST.CDS.1641

4. ADPribose Diphosphatase, EC 3.6.1.13
   ADPribose + H2O → AMP + 2 H+ + alpha-D-Ribose 5-phosphate  (cytosol)
   Genes: ERR1022311.contigs.RAST.CDS.2453

5. Adenylosuccinate Synthase, EC 6.3.4.4
   L-aspartate + GTP + IMP → N6-(1,2-Dicarboxyethyl)-AMP + GDP + 2 H+ + phosphate  (cytosol)
   Genes: ERR1022311.contigs.RAST.CDS.1396

6. 3, 5-Bisphosphate Nucleotidase, EC 3.1.3.7, 3.1.3.97
   H2O + adenosine 3,5-bismonophosphate(4-) → AMP + phosphate  (cytosol)

7. ITPcytidine 5-phosphotransferase, EC 2.7.4.14
   Cytidine + ITP(3-) → CMP + H+ + IDP(3-)  (cytosol)
   Genes: ERR1022311.contigs.RAST.CDS.907 or ERR1022311.contigs.RAST.CDS.1714 or ERR1022311.contigs.RAST.CDS.601

8. Cytidylate Kinase (CMP), EC 2.7.4.14, 2.7.4.25
   ATP + CMP ⇌ ADP + CDP  (cytosol)
   Genes: ERR1022311.contigs.RAST.CDS.1714 or ERR1022311.contigs.RAST.CDS.601 or ERR1022311.contigs.RAST.CDS.907

9. Nucleoside-Diphosphate Kinase (ATP:CDP), EC 2.7.4.6
   ATP + CDP ⇌ ADP + CTP  (cytosol)

10. ribonucleoside-triphosphate reductase (CTP), EC 1.17.4.2
   CTP + Reduced thioredoxin → dCTP + H2O + Oxidized thioredoxin  (cytosol)
   Genes: ERR1022311.contigs.RAST.CDS.1895 or ERR1022311.contigs.RAST.CDS.20

11. Cytidylate Kinase (dCMP), EC 2.7.4.13, 2.7.4.14, 2.7.4.25
   ATP + dCMP ⇌ ADP + dCDP  (cytosol)
   Genes: ERR1022311.contigs.RAST.CDS.907 or ERR1022311.contigs.RAST.CDS.1714 or ERR1022311.contigs.RAST.CDS.601

12. Deoxyguanylate Kinase (dGMP:ATP), EC 2.7.4.12, 2.7.4.13, 2.7.4.8
   ATP + dGMP ⇌ ADP + dGDP  (cytosol)
   Genes: ERR1022311.contigs.RAST.CDS.625

13. DTMP Kinase, EC 2.7.4.12, 2.7.4.13, 2.7.4.9
   ATP + dTMP → ADP + dTDP  (cytosol)
   Genes: ERR1022311.contigs.RAST.CDS.528

14. Nucleoside-Diphosphate Kinase (ATP:dTDP), EC 2.7.4.6
   ATP + dTDP ⇌ ADP + dTTP  (cytosol)

15. IMP Dehydrogenase, EC 1.1.1.205
   H2O + IMP + NAD+ → H+ + NADH + Xanthosine 5-phosphate  (cytosol)
   Genes: ERR1022311.contigs.RAST.CDS.2532

16. GMP Synthase, EC 6.3.5.2
   ATP + L-glutamine + H2O + Xanthosine 5-phosphate → AMP + L-glutamate + GMP + 2 H+ + Diphosphate  (cytosol)
   Genes: ERR1022311.contigs.RAST.CDS.661

17. Guanylate Kinase (GMP:ATP), EC 2.7.4.8
   ATP + GMP ⇌ ADP + GDP  (cytosol)
   Genes: ERR1022311.contigs.RAST.CDS.625

18. guanylate kinase (GMPdATP), EC 2.7.4.8
   dATP + GMP ⇌ dADP + GDP  (cytosol)
   Genes: ERR1022311.contigs.RAST.CDS.625

19. ATP:AMP Phosphotransferase Ec:2.7.4.11
   ATP + dAMP(2-) ⇌ ADP + dADP  (cytosol)
   Genes: ERR1022311.contigs.RAST.CDS.1689

20. 5-Nucleotidase (GMP), EC 3.1.3.5
   GMP + H2O → Guanosine + phosphate  (cytosol)
   Genes: ERR1022311.contigs.RAST.CDS.2024

21. 5-Nucleotidase (XMP), EC 3.1.3.5
   H2O + Xanthosine 5-phosphate → phosphate + xanthosine  (cytosol)
   Genes: ERR1022311.contigs.RAST.CDS.2024

22. Nucleoside-Diphosphate Kinase (ATP:GDP), EC 2.7.4.6
   ATP + GDP ⇌ ADP + GTP  (cytosol)

23. Nucleoside-Diphosphate Kinase (ATP:UDP), EC 2.7.4.6
   ATP + UDP ⇌ ADP + UTP  (cytosol)

24. CTP Synthase (NH3), EC 6.3.4.2
   ATP + Ammonium + UTP → ADP + CTP + 2 H+ + phosphate  (cytosol)
   Genes: ERR1022311.contigs.RAST.CDS.2293

25. ribonucleoside-triphosphate reductase (UTP), EC 1.17.4.2
   Reduced thioredoxin + UTP → dUTP + H2O + Oxidized thioredoxin  (cytosol)
   Genes: ERR1022311.contigs.RAST.CDS.1895 or ERR1022311.contigs.RAST.CDS.20

26. 5-Nucleotidase (dAMP), EC 3.1.3.5, 3.1.3.89
   dAMP(2-) + H2O → 2-deoxyadenosine + phosphate  (cytosol)
   Genes: ERR1022311.contigs.RAST.CDS.2024

27. 5-Nucleotidase (AMP), EC 3.1.3.5
   AMP + H2O → Adenosine + phosphate  (cytosol)
   Genes: ERR1022311.contigs.RAST.CDS.2024

28. 5-Nucleotidase (dGMP), EC 3.1.3.5, 3.1.3.89
   dGMP + H2O → Deoxyguanosine + phosphate  (cytosol)
   Genes: ERR1022311.contigs.RAST.CDS.2024

29. ribonucleoside-triphosphate reductase (ATP), EC 1.17.4.2
   ATP + Reduced thioredoxin → dATP + H2O + Oxidized thioredoxin  (cytosol)
   Genes: ERR1022311.contigs.RAST.CDS.20 or ERR1022311.contigs.RAST.CDS.1895

30. ribonucleoside-triphosphate reductase (GTP), EC 1.17.4.2
   GTP + Reduced thioredoxin → dGTP + H2O + Oxidized thioredoxin  (cytosol)
   Genes: ERR1022311.contigs.RAST.CDS.1895 or ERR1022311.contigs.RAST.CDS.20

31. Nucleoside triphosphate tripolyhydrolase, EC 3.1.5.1
   dGTP + H2O → Deoxyguanosine + triphosphate(5-)  (cytosol)
   Genes: ERR1022311.contigs.RAST.CDS.2143

32. adenylate kinase (Inorganic triphosphate), EC 2.7.4.3
   AMP + triphosphate(5-) ⇌ ADP + Diphosphate  (cytosol)
   Genes: ERR1022311.contigs.RAST.CDS.1689

33. Sulfate Adenylyltransferase, EC 2.7.7.4
   ATP + H+ + sulfate → 5-adenylyl sulfate(2-) + Diphosphate  (cytosol)
   Genes: ERR1022311.contigs.RAST.CDS.1062 or ERR1022311.contigs.RAST.CDS.1063

34. uridylate kinase (UMP), EC 2.7.4.22
   ATP + UMP → ADP + UDP  (cytosol)

Subsystem: Nucleotide interconversion